One subsystem of AGORA2 Escherichia coli NCCP15647, a genome-scale metabolic model of Escherichia coli NCCP15647, version 2.01: 28 reactions and 17 genes.

1. oxidoreductase, EC 1.14.13.-
   2-Octaprenyl-3-methyl-6-methoxy-1,4-benzoquinone + Nicotinamide adenine dinucleotide phosphate - reduced + O2 -> Water + Nicotinamide adenine dinucleotide phosphate + 2-Octaprenyl-3-methyl-5-hydroxy-6-methoxy-1,4-benzoquinone  (cytosol)
   Genes: 1169663.3.3936_16.peg
   MetaNetX MNXR60025

2. 3-demethylubiquinone-9 3-o-methyltransferase, EC 2.1.1.64
   S-Adenosyl-L-methionine + 2-Octaprenyl-3-methyl-5-hydroxy-6-methoxy-1,4-benzoquinone <-> S-Adenosyl-L-homocysteine + Ubiquinone-8  (cytosol)
   Genes: 1169663.3.1347_11.peg or 1169663.3.1347_11.peg
   MetaNetX MNXR85363

3. S-adenosylmethione,2-demthylmenaquinone methyltransferase (menaquinone 7)
   S-Adenosyl-L-homocysteine + Menaquinol 7 + Nicotinamide adenine dinucleotide phosphate -> 2-Demethylmenaquinone 7 + S-Adenosyl-L-methionine + Nicotinamide adenine dinucleotide phosphate - reduced  (cytosol)
   MetaNetX MNXR93929

4. 1,4-dihydroxy-2-naphthoate polyprenyltransferase, EC 2.5.1.74
   2-Demethylmenaquinone 7 + Carbon dioxide + Nicotinamide adenine dinucleotide - reduced + Diphosphate -> 1,4-Dihydroxy-2-naphthoate + all-trans-Heptaprenyl diphosphate + Nicotinamide adenine dinucleotide  (cytosol)
   MetaNetX MNXR79883

5. 1,4-dihydroxy-2-naphthoate octaprenyltransferase
   1,4-Dihydroxy-2-naphthoate + all-trans-Octaprenyl diphosphate -> 2-Demethylmenaquinone 8 + Carbon dioxide + proton + Diphosphate  (cytosol)
   Genes: 1169663.3.3061.peg

6. S-adenosylmethione:2-demthylmenaquinone methyltransferase (menaquinone 8)
   2-Demethylmenaquinone 8 + S-Adenosyl-L-methionine <-> S-Adenosyl-L-homocysteine + proton + Menaquinone 8  (cytosol)
   Genes: 1169663.3.908.peg
   MetaNetX MNXR68360

7. 1,4-dihydroxy-2-naphthoate octaprenyltransferase, EC 2.5.1.74
   1,4-Dihydroxy-2-naphthoate + proton + all-trans-Octaprenyl diphosphate -> 2-Demethylmenaquinol 8 + Carbon dioxide + Diphosphate  (cytosol)
   MetaNetX MNXR55224

8. S-adenosylmethione:2-demthylmenaquinole methyltransferase (menaquinone 8), EC 2.1.1.163
   2-Demethylmenaquinol 8 + S-Adenosyl-L-methionine -> S-Adenosyl-L-homocysteine + proton + Menaquinol 8  (cytosol)
   MetaNetX MNXR710

9. 3-Dimethylubiquinonol 3-methyltransferase, EC 2.1.1.64
   2-Octaprenyl-3-methyl-5-hydroxy-6-methoxy-1,4-benzoquinol + S-Adenosyl-L-methionine -> S-Adenosyl-L-homocysteine + proton + Ubiquinol-8  (cytosol)
   MetaNetX MNXR1632

10. 2-octaprenyl-6-hydroxyphenol methylase, EC 2.1.1.222, 2.1.1.64
   2-Octaprenyl-6-hydroxyphenol + S-Adenosyl-L-methionine -> 2-Octaprenyl-6-methoxyphenol + S-Adenosyl-L-homocysteine + proton  (cytosol)
   Genes: 1169663.3.1347_11.peg or 1169663.3.1347_11.peg
   MetaNetX MNXR3953

11. 2-octaprenyl-6-methoxyphenol hydroxylase, EC 1.14.13.-
   2-Octaprenyl-6-methoxyphenol + O2 -> 2-Octaprenyl-6-methoxy-1,4-benzoquinone + Water  (cytosol)
   Genes: 1169663.3.2623.peg
   MetaNetX MNXR80794

12. 2-octaprenyl-6-methoxyphenol hydroxylase (anaerobic), EC 1.14.13.-
   2-Octaprenyl-6-methoxyphenol + 2 ATP + 3 Water + Nicotinamide adenine dinucleotide -> 2-Octaprenyl-6-methoxy-1,4-benzoquinol + 2 ADP + 3 proton + Nicotinamide adenine dinucleotide - reduced + 2 hydrogenphosphate  (cytosol)

13. 2-Octaprenyl-6-methoxy-benzoquinol methylase, EC 2.1.1.201
   2-Octaprenyl-6-methoxy-1,4-benzoquinol + S-Adenosyl-L-methionine -> 2-Octaprenyl-3-methyl-6-methoxy- 1,4-benzoquinol + S-Adenosyl-L-homocysteine + proton  (cytosol)
   MetaNetX MNXR69584

14. 2-Octaprenyl-3-methyl-6-methoxy-1,4-benzoquinol hydroxylase (anaerobic), EC 1.14.13.-
   2-Octaprenyl-3-methyl-6-methoxy- 1,4-benzoquinol + 2 ATP + 3 Water + Nicotinamide adenine dinucleotide -> 2-Octaprenyl-3-methyl-5-hydroxy-6-methoxy-1,4-benzoquinol + 2 ADP + 3 proton + Nicotinamide adenine dinucleotide - reduced + 2 hydrogenphosphate  (cytosol)
   MetaNetX MNXR69587

15. Chorismate pyruvate lyase, EC 4.1.3.40
   chorismate -> 4-hydroxybenzoate + Pyruvate  (cytosol)
   Genes: 1169663.3.1530_1.peg
   MetaNetX MNXR1161

16. Hydroxybenzoate octaprenyltransferase, EC 2.5.1.39
   4-hydroxybenzoate + all-trans-Octaprenyl diphosphate -> 3-Octaprenyl-4-hydroxybenzoate + Diphosphate  (cytosol)
   Genes: 1169663.3.1531_4.peg
   MetaNetX MNXR55621

17. Octaprenyl-hydroxybenzoate decarboxylase, EC 4.1.1.-
   3-Octaprenyl-4-hydroxybenzoate + proton -> 2-Octaprenylphenol + Carbon dioxide  (cytosol)
   Genes: 1169663.3.900_6.peg
   MetaNetX MNXR3978

18. R04987, EC 1.14.13.-
   2-Octaprenylphenol + proton + Nicotinamide adenine dinucleotide phosphate - reduced + O2 -> 2-Octaprenyl-6-hydroxyphenol + Water + Nicotinamide adenine dinucleotide phosphate  (cytosol)
   Genes: 1169663.3.2622.peg
   MetaNetX MNXR15867

19. 2-Octaprenylphenol hydroxylase (anaerobic)
   2-Octaprenylphenol + 2 ATP + 3 Water + Nicotinamide adenine dinucleotide -> 2-Octaprenyl-6-hydroxyphenol + 2 ADP + 3 proton + Nicotinamide adenine dinucleotide - reduced + 2 hydrogenphosphate  (cytosol)
   MetaNetX MNXR3981

20. 2 succinyl 6 hydroxy 2 4 cyclohexadiene 1 carboxylate synthase, EC 4.2.99.20, 2.2.1.9
   2-Oxoglutarate + proton + Isochorismate <-> 2-Succinyl-6-hydroxy-2,4-cyclohexadiene-1-carboxylate + Carbon dioxide + Pyruvate  (cytosol)
   MetaNetX MNXR27537

21. O-succinylbenzoate-CoA synthase, EC 4.2.1.-
   2-Succinyl-6-hydroxy-2,4-cyclohexadiene-1-carboxylate -> Water + o-Succinylbenzoate  (cytosol)
   Genes: 1169663.3.1375.peg
   MetaNetX MNXR4945

22. o-succinylbenzoate-CoA ligase, EC 6.2.1.26
   ATP + Coenzyme A + o-Succinylbenzoate -> AMP + Diphosphate + O-Succinylbenzoyl-CoA  (cytosol)
   Genes: 1169663.3.1374.peg
   MetaNetX MNXR4944

23. 1,4-dihydroxy-2-naphthoyl-CoA synthase
   proton + O-Succinylbenzoyl-CoA -> 1,4-Dihydroxy-2-naphthoyl-CoA + Water  (cytosol)
   Genes: WA3_RS0107105

24. 1,4-dihydroxy-2-naphthoyl-CoA hydrolase
   1,4-Dihydroxy-2-naphthoyl-CoA + Water -> Coenzyme A + 1,4-Dihydroxy-2-naphthoate + proton  (cytosol)
   Genes: 1169663.3.3878.peg

25. naphthoate synthase, EC 4.1.3.36
   O-Succinylbenzoyl-CoA -> Coenzyme A + 1,4-Dihydroxy-2-naphthoate  (cytosol)
   Genes: 1169663.3.1376.peg
   MetaNetX MNXR3857

26. isochorismate synthase, EC 5.4.99.6
   chorismate <-> Isochorismate  (cytosol)
   Genes: 1169663.3.1379.peg
   MetaNetX MNXR3070

27. 2-succinyl-5-enolpyruvyl-6-hydroxy-3-cyclohexene-1-carboxylic-acid synthase, EC 2.2.1.9
   2-Oxoglutarate + proton + Isochorismate -> 2-Succinyl-5-enolpyruvyl-6-hydroxy-3-cyclohexene-1-carboxylate + Carbon dioxide  (cytosol)
   Genes: 1169663.3.1378.peg
   MetaNetX MNXR57284

28. 2-succinyl-6-hydroxy-2,4-cyclohexadiene-1-carboxylate synthase, EC 4.2.99.20
   2-Succinyl-5-enolpyruvyl-6-hydroxy-3-cyclohexene-1-carboxylate -> 2-Succinyl-6-hydroxy-2,4-cyclohexadiene-1-carboxylate + Pyruvate  (cytosol)
   Genes: 1169663.3.1377.peg
   MetaNetX MNXR57288

Subsystem: Ubiquinone and other terpenoid-quinone biosynthesis